Path2Models BMID000000141699: Peptidoglycan biosynthesis
Organism: Nocardia farcinica (strain IFM 10152)
15 reactions and 11 genes.
The model assigns no subsystems; reactions are grouped by the KEGG pathway of their KEGG reaction, so a group may be only a fragment of its pathway. Arrows are two-way because the pipeline did not curate directions.

1. UDP-N-acetylmuramoyl-L-alanyl-D-glutamyl-meso-2,6-diaminoheptanedioate:D-alanyl-D-alanine ligase(ADP-forming) (MNXR5251_i), EC 6.3.2.10, 6.3.2.15
   H(+) + UDP-N-acetylmuramoyl-L-alanyl-D-glutamyl-6-carboxy-L-lysyl-D-alanyl-D-alanine + ADP + phosphate <-> UDP-N-acetylmuramoyl-L-alanyl-D-gamma-glutamyl-meso-2,6-diaminoheptanedioate(4-) + ATP + D-alanyl-D-alanine  (intracellular)
   Genes: NFA_RS08875

2. D-alanine:D-alanine ligase (ADP-forming) (MNXR614_i), EC 6.3.2.4
   H(+) + D-alanyl-D-alanine + ADP + phosphate <-> 2 D-alanine zwitterion + ATP  (intracellular)
   Genes: NFA_RS20885

3. UDP-N-acetylmuramoyl-L-alanyl-D-glutamyl-L-lysine:alanyl-D-alanine ligase (ADP-forming) (MNXR56012_i), EC 6.3.2.10
   H(+) + ADP + UDP-N-acetyl-alpha-D-muramoyl-L-alanyl-gamma-D-glutamyl-L-lysyl-D-alanyl-D-alanine + phosphate <-> ATP + D-alanyl-D-alanine + UDP-N-acetylmuramoyl-L-alanyl-D-gamma-glutamyl-L-lysine(3-)  (intracellular)
   Genes: NFA_RS08875

4. UDP-N-acetylmuramoyl-L-alanyl-D-glutamate:(L)-meso-2,6-diaminoheptanedioate gamma-ligase (ADP-forming) (MNXR5186_i), EC 6.3.2.13
   H(+) + UDP-N-acetylmuramoyl-L-alanyl-D-gamma-glutamyl-meso-2,6-diaminoheptanedioate(4-) + ADP + phosphate <-> ATP + meso-2,6-diaminopimelic acid dizwitterion + UDP-N-acetylmuramoyl-L-alanyl-D-glutamate(4-)  (intracellular)
   Genes: NFA_RS08870

5. UDP-N-acetylmuramoyl-L-alanine:D-glutamate ligase(ADP-forming) (MNXR5205_i), EC 6.3.2.9
   H(+) + ADP + phosphate + UDP-N-acetylmuramoyl-L-alanyl-D-glutamate(4-) <-> UDP-N-acetylmuramoyl-L-alaninate(3-) + ATP + D-glutamate  (intracellular)
   Genes: murD

6. UDP-N-acetylmuramate:L-alanine ligase (ADP-forming) (MNXR55986_i), EC 6.3.2.8
   H(+) + UDP-N-acetylmuramoyl-L-alaninate(3-) + ADP + phosphate <-> ATP + L-alanine zwitterion + UDP-N-acetyl-alpha-D-muramate  (intracellular)
   Genes: murC

7. UDP-N-acetylmuramate:NADP+ oxidoreductase (MNXR56251_i), EC 1.1.1.158
   H(+) + NADH(2-) + UDP-N-acetyl-3-O-(1-carboxylatovinyl)-alpha-D-glucosamine <-> UDP-N-acetyl-alpha-D-muramate + NAD(+)  (intracellular)
   Genes: NFA_RS25775

8. UDP-N-acetylmuramate:NADP+ oxidoreductase (MNXR55988_i), EC 1.1.1.158
   H(+) + UDP-N-acetyl-3-O-(1-carboxylatovinyl)-alpha-D-glucosamine + NADPH <-> NADP(+) + UDP-N-acetyl-alpha-D-muramate  (intracellular)
   Genes: NFA_RS25775

9. undecaprenyl-diphosphate phosphohydrolase (MNXR56541_i), EC 3.6.1.27
   H2O + Undecaprenyl diphosphate <-> H(+) + ditrans,octacis-undecaprenyl phosphate + phosphate  (intracellular)
   Genes: NFA_RS14635

10. UDPMurAc(oyl-L-Ala-D-gamma-Glu-L-Lys-D-Ala-D-Ala):undecaprenyl-phosphate phospho-N-acetylmuramoyl-pentapeptide-transferase (MNXR59903_i), EC 2.7.8.13
   undecaprenyldiphosphonato-N-acetylmuramoyl-L-alanyl-D-gamma-glutamyl-L-lysyl-D-alanyl-D-alanine + UMP(2-) <-> UDP-N-acetyl-alpha-D-muramoyl-L-alanyl-gamma-D-glutamyl-L-lysyl-D-alanyl-D-alanine + ditrans,octacis-undecaprenyl phosphate  (intracellular)
   Genes: mraY

11. UDP-N-acetylmuramoyl-L-alanyl-gamma-D-glutamyl-meso-2,6-diaminopimeloyl-D-alanyl-D-alanine:undecaprenyl-phosphate phospho-N-acetylmuramoyl-pentapeptide-transferase (MNXR36199_i), EC 2.7.8.13
   UDP-N-acetylmuramoyl-L-alanyl-D-glutamyl-6-carboxy-L-lysyl-D-alanyl-D-alanine + ditrans,octacis-undecaprenyl phosphate <-> N-acetylmuramoyl-L-alanyl-D-glutamyl-meso-2,6-diaminopimelyl-D-alanyl-D-alanine-diphosphoundecaprenol + UMP(2-)  (intracellular)
   Genes: mraY

12. UDP-N-acetyl-D-glucosamine:undecaprenyl-diphospho-N-acetylmuramoyl-L-alanyl-gamma-D-glutamyl-meso-2,6-diaminopimeloyl-D-alanyl-D-alanine 4-beta-N-acetylglucosaminlytransferase (MNXR55985_i), EC 2.4.1.227
   H(+) + N-acetylmuramoyl-L-alanyl-D-glutamyl-meso-2,6-diaminopimelyl-D-alanyl-D-alanine-diphosphoundecaprenyl-N-acetylglucosamine + UDP <-> N-acetylmuramoyl-L-alanyl-D-glutamyl-meso-2,6-diaminopimelyl-D-alanyl-D-alanine-diphosphoundecaprenol + UDP-N-acetyl-alpha-D-glucosamine(2-)  (intracellular)
   Genes: murG

13. Phosphoenolpyruvate:UDP-N-acetyl-D-glucosamine 1-carboxyvinyl-transferase (MNXR55980_i), EC 2.5.1.7
   UDP-N-acetyl-alpha-D-glucosamine(2-) + phosphoenolpyruvate <-> UDP-N-acetyl-3-O-(1-carboxylatovinyl)-alpha-D-glucosamine + phosphate  (intracellular)
   Genes: murA

14. UDP-N-acetyl-D-glucosamine:N-acetyl-alpha-D-muramyl(oyl-L-Ala-gamma-D-Glu-L-Lys-D-Ala-D-Ala)-diphosphoundecaprenol 4-beta-N-acetylglucosaminlytransferase (MNXR55984_i), EC 2.4.1.227
   H(+) + undecaprenyldiphosphonato-N-acetyl-(N-acetylglucosaminyl)muramoyl-L-alanyl-gamma-D-glutamyl-L-lysyl-D-alanyl-D-alanine + UDP <-> undecaprenyldiphosphonato-N-acetylmuramoyl-L-alanyl-D-gamma-glutamyl-L-lysyl-D-alanyl-D-alanine + UDP-N-acetyl-alpha-D-glucosamine(2-)  (intracellular)
   Genes: murG

15. [poly-N-acetyl-D-glucosaminyl-(1->4)-(N-acetyl-D-muramoylpentapeptide)]-diphosphoundecaprenol:[N-acetyl-D-glucosaminyl-(1->4)-N-acetyl-D-muramoylpentapeptide]-diphosphoundecaprenol polysaccharidetransferase (MNXR59664_i), EC 2.4.1.129
   [GlcNAc-(1->4)-Mur2Ac(oyl-L-Ala-g-D-Glu-A2pm-D-Ala-D-Ala)]n-diphosphoundecaprenol + Undecaprenyl diphosphate <-> [GlcNAc-(1->4)-Mur2Ac(oyl-L-Ala-g-D-Glu-A2pm-D-Ala-D-Ala)]n-diphosphoundecaprenol + N-acetylmuramoyl-L-alanyl-D-glutamyl-meso-2,6-diaminopimelyl-D-alanyl-D-alanine-diphosphoundecaprenyl-N-acetylglucosamine  (intracellular)
   Genes: NFA_RS00410